Cardiolipin Biosynthesis CL(18:3(9Z,12Z,15Z)/18:3(9Z,12Z,15Z)/20:0/20:1(11Z)) (SMP0099843, PW100866)

Organism: Drosophila melanogaster
Category: Metabolic

Description:
Cardiolipin (CL) is an important component of the inner mitochondrial membrane where it constitutes about 20% of the total lipid composition. It is essential for the optimal function of numerous enzymes that are involved in mitochondrial energy metabolism (Wikipedia). Cardiolipin biosynthesis occurs mainly in the mitochondria, but there also exists an alternative synthesis route for CDP-diacylglycerol that takes place in the endoplasmic reticulum. This second route may supplement this pathway. All membrane-localized enzymes are coloured dark green in the image. First, dihydroxyacetone phosphate (or glycerone phosphate) from glycolysis is used by the cytosolic enzyme glycerol-3-phosphate dehydrogenase [NAD(+)] to synthesize sn-glycerol 3-phosphate. Second, the mitochondrial outer membrane enzyme glycerol-3-phosphate acyltransferase esterifies an acyl-group to the sn-1 position of sn-glycerol 3-phosphate to form 1-acyl-sn-glycerol 3-phosphate (lysophosphatidic acid or LPA). Third, the enzyme 1-acyl-sn-glycerol-3-phosphate acyltransferase converts LPA into phosphatidic acid (PA or 1,2-diacyl-sn-glycerol 3-phosphate) by esterifying an acyl-group to the sn-2 position of the glycerol backbone. PA is then transferred to the inner mitochondrial membrane to continue cardiolipin synthesis. Fourth, magnesium-dependent phosphatidate cytidylyltransferase catalyzes the conversion of PA into CDP-diacylglycerol. Fifth, CDP-diacylglycerol--glycerol-3-phosphate 3-phosphatidyltransferase synthesizes phosphatidylglycerophosphate (PGP). Sixth, phosphatidylglycerophosphatase and protein-tyrosine phosphatase dephosphorylates PGP to form phosphatidylglycerol (PG). Last, cardiolipin synthase catalyzes the synthesis of cardiolipin by transferring a phosphatidyl group from a second CDP-diacylglycerol to PG. It requires a divalent metal cation cofactor.

Reactions and transport:
1. NADH + Dihydroxyacetone phosphate + Hydrogen Ion => NAD + Glycerol 3-phosphate; catalyst: Glycerol-3-phosphate dehydrogenase [NAD(+)], cytoplasmic (Gpdh)
2. alpha-Linolenoyl-CoA + Glycerol 3-phosphate => Coenzyme A + LPA(18:3(9Z,12Z,15Z)/0:0); catalyst: BcDNA.GH07066 (mino)
3. alpha-Linolenoyl-CoA + LPA(18:3(9Z,12Z,15Z)/0:0) => Coenzyme A + PA(18:3(9Z,12Z,15Z)/18:3(9Z,12Z,15Z)); catalyst: 1-acyl-sn-glycerol-3-phosphate acyltransferase (Agpat1)
4. Transport: PA(18:3(9Z,12Z,15Z)/18:3(9Z,12Z,15Z)) [Mitochondrial Outer Membrane] => PA(18:3(9Z,12Z,15Z)/18:3(9Z,12Z,15Z)) [Mitochondrial Inner Membrane]
5. Cytidine triphosphate + PA(18:3(9Z,12Z,15Z)/18:3(9Z,12Z,15Z)) => CDP-DG(18:3(9Z,12Z,15Z)/18:3(9Z,12Z,15Z)) + Pyrophosphate; catalyst: Phosphatidate cytidylyltransferase (CdsA-RA); EC 2.7.7.41
6. CDP-DG(18:3(9Z,12Z,15Z)/18:3(9Z,12Z,15Z)) + Glycerol 3-phosphate => Cytidine monophosphate + PGP(18:3(9Z,12Z,15Z)/18:3(9Z,12Z,15Z)); catalyst: CDP-diacylglycerol--glycerol-3-phosphate 3-phosphatidyltransferase (PL D); EC 2.7.8.5
7. Water + PGP(18:3(9Z,12Z,15Z)/18:3(9Z,12Z,15Z)) => PG(18:3(9Z,12Z,15Z)/18:3(9Z,12Z,15Z)) + Phosphate; catalyst: Phosphatidylglycerophosphatase and protein-tyrosine phosphatase 1 (PTPMT1)
8. CDP-DG(20:0/20:1(11Z)) + PG(18:3(9Z,12Z,15Z)/18:3(9Z,12Z,15Z)) => Cytidine monophosphate + CL(18:3(9Z,12Z,15Z)/18:3(9Z,12Z,15Z)/20:0/20:1(11Z)); catalyst: Probable cardiolipin synthase (CMP-forming) (CLS)

Linked pathways:
Glycolysis via Dihydroxyacetone phosphate

Proteins:
Phosphatidate cytidylyltransferase (CdsA-RA, B6IDT4); BcDNA.GH07066 (mino, Q9Y137); 1-acyl-sn-glycerol-3-phosphate acyltransferase (Agpat1, Q9VYJ4); Glycerol-3-phosphate dehydrogenase [NAD(+)], cytoplasmic (Gpdh, Q9VML0); CDP-diacylglycerol--glycerol-3-phosphate 3-phosphatidyltransferase (PL D, Q9VE36); Phosphatidylglycerophosphatase and protein-tyrosine phosphatase 1 (PTPMT1, Q9VCI6); Probable cardiolipin synthase (CMP-forming) (CLS, Q9VBN4)

Metabolites:
CDP-DG(18:3(9Z,12Z,15Z)/18:3(9Z,12Z,15Z)); CDP-DG(20:0/20:1(11Z)); CL(18:3(9Z,12Z,15Z)/18:3(9Z,12Z,15Z)/20:0/20:1(11Z)); Coenzyme A; Cytidine monophosphate; Cytidine triphosphate; Dihydroxyacetone phosphate; Glycerol 3-phosphate; Hydrogen Ion; LPA(18:3(9Z,12Z,15Z)/0:0); NAD; NADH; PA(18:3(9Z,12Z,15Z)/18:3(9Z,12Z,15Z)); PG(18:3(9Z,12Z,15Z)/18:3(9Z,12Z,15Z)); PGP(18:3(9Z,12Z,15Z)/18:3(9Z,12Z,15Z)); Phosphate; Pyrophosphate; Water; alpha-Linolenoyl-CoA